One subsystem of Phenylobacterium-zucineum (paromita98/RECONSTRUCTION-OF-GENOME-SCALE-METABOLIC-MODEL), a genome-scale metabolic model of Phenylobacterium zucineum: 12 reactions and 1 gene.

1. glutathione gamma-glutamylaminopeptidase, EC 3.4.19.13
   H2O + GSH → L-Glutamate + Cys-Gly  (cytosol)
   Genes: NC_011144_1_550067_548661

2. leukotriene-C4 hydrolase, EC 2.3.2.2
   H2O + Leukotriene C4 ⇌ L-Glutamate + LTD4  (cytosol)
   Genes: NC_011144_1_550067_548661

3. (5-Glutamyl)-peptide:amino-acid 5-glutamyltransferase, EC 2.3.2.2
   L-Glutamate + L-3-Cyanoalanine ⇌ H2O + gamma-Glutamyl-beta-cyanoalanine  (cytosol)
   Genes: NC_011144_1_550067_548661

4. gamma-glutamyltranspeptidase family protein, EC 2.3.2.2
   H+ + L-Glutamate + L-3-Cyanoalanine → CO2 + H2O + gamma-Glutamyl-3-aminopropiononitrile  (cytosol)
   Genes: NC_011144_1_550067_548661

5. gamma-Glutamyl-beta-aminopropiononitrile amidohydrolase, EC 2.3.2.2
   L-Glutamate + 3-Aminopropiononitrile ⇌ H2O + gamma-Glutamyl-3-aminopropiononitrile  (cytosol)
   Genes: NC_011144_1_550067_548661

6. (5-Glutamyl)-peptide:amino-acid 5-glutamyltransferase, EC 2.3.2.2
   Leukotriene C4 + Amino acid ⇌ LTD4 + 5-L-Glutamyl amino acid  (cytosol)
   Genes: NC_011144_1_550067_548661

7. (5-L-glutamyl)-peptide:amino-acid 5-glutamyltransferase, EC 2.3.2.2
   H+ + (5-L-Glutamyl)-peptide + Amino acid ⇌ Peptide + 5-L-Glutamyl amino acid  (cytosol)
   Genes: NC_011144_1_550067_548661

8. (5-L-glutamyl)-peptide:taurine 5-glutamyltransferase, EC 2.3.2.2
   H+ + Taurine + (5-L-Glutamyl)-peptide ⇌ 5-Glutamyl-taurine + Peptide  (cytosol)
   Genes: NC_011144_1_550067_548661

9. (5-L-glutamyl)-peptide:Se-Methylselenocysteine 5-glutamyltransferase, EC 2.3.2.2
   H+ + (5-L-Glutamyl)-peptide + Se-Methylselenocysteine ⇌ Peptide + 5-L-Glutamyl-Se-methylselenocysteine  (cytosol)
   Genes: NC_011144_1_550067_548661

10. glutathione:L-amino-acid 5-glutamyltransferase, EC 2.3.2.2
   GSH + L-Amino acid ⇌ Cys-Gly + (5-L-Glutamyl)-L-amino acid  (cytosol)
   Genes: NC_011144_1_550067_548661

11. gamma-glutamyltranspeptidase family protein, EC 2.3.2.2
   H2O + R-S-Glutathione → L-Glutamate + R-S-Alanylglycine  (cytosol)
   Genes: NC_011144_1_550067_548661

12. (5-Glutamyl)-peptide:amino-acid 5-glutamyltransferase, EC 2.3.2.2
   H+ + H2O + R-S-Glutathione → L-Glutamate + R-S-Cysteinylglycine  (cytosol)
   Genes: NC_011144_1_550067_548661

Subsystem: peptido-conjugates in tissue regeneration biosynthesis